# Peptidoglycan biosynthesis - Rhodopseudomonas palustris HaA2
KEGG pathway rpb00550
Organism: Rhodopseudomonas palustris HaA2 (Prokaryotes > Bacteria > Alphaproteobacteria > Rhodopseudomonas)
The steps and any description are KEGG's general ones. This genome's genes are matched to them by orthology.
Class: Metabolism > Glycan biosynthesis and metabolism

[Reactions]
  UDP-N-acetyl-alpha-D-glucosamine => UDP-N-acetyl-3-(1-carboxyvinyl)-D-glucosamine. Phosphoenolpyruvate + UDP-N-acetyl-alpha-D-glucosamine <=> UDP-N-acetyl-3-(1-carboxyvinyl)-D-glucosamine + Orthophosphate (R00660, EC 2.5.1.7). Catalysed by UDP-N-acetylglucosamine 1-carboxyvinyltransferase: RPB_4352.
  UDP-N-acetyl-3-(1-carboxyvinyl)-D-glucosamine => UDP-N-acetylmuramate. UDP-N-acetylmuramate + NAD+ <=> UDP-N-acetyl-3-(1-carboxyvinyl)-D-glucosamine + NADH + H+ (R03191, EC 1.3.1.98). Catalysed by UDP-N-acetylmuramate dehydrogenase: RPB_1998.
  UDP-N-acetylmuramate => UDP-N-acetylmuramoyl-L-alanine. ATP + UDP-N-acetylmuramate + L-Alanine <=> ADP + Orthophosphate + UDP-N-acetylmuramoyl-L-alanine (R03193, EC 6.3.2.8). Catalysed by UDP-N-acetylmuramate--alanine ligase: RPB_1996.
  UDP-N-acetylmuramoyl-L-alanine => UDP-N-acetylmuramoyl-L-alanyl-D-glutamate. ATP + UDP-N-acetylmuramoyl-L-alanine + D-Glutamate <=> ADP + Orthophosphate + UDP-N-acetylmuramoyl-L-alanyl-D-glutamate (R02783, EC 6.3.2.9). Catalysed by UDP-N-acetylmuramoylalanine--D-glutamate ligase: RPB_1992.
  UDP-N-acetylmuramoyl-L-alanyl-gamma-D-glutamyl-L-lysine + D-Alanyl-D-alanine => UDPMurNAc(oyl-L-Ala-D-gamma-Glu-L-Lys-D-Ala-D-Ala). ATP + UDP-N-acetylmuramoyl-L-alanyl-gamma-D-glutamyl-L-lysine + D-Alanyl-D-alanine <=> ADP + Orthophosphate + UDPMurNAc(oyl-L-Ala-D-gamma-Glu-L-Lys-D-Ala-D-Ala) (R04573, EC 6.3.2.10). Catalysed by UDP-N-acetylmuramoyl-tripeptide--D-alanyl-D-alanine ligase: RPB_1990.
  UDPMurNAc(oyl-L-Ala-D-gamma-Glu-L-Lys-D-Ala-D-Ala) + di-trans,poly-cis-Undecaprenyl phosphate => MurAc(oyl-L-Ala-D-gamma-Glu-L-Lys-D-Ala-D-Ala)-diphospho-undecaprenol. UDPMurNAc(oyl-L-Ala-D-gamma-Glu-L-Lys-D-Ala-D-Ala) + di-trans,poly-cis-Undecaprenyl phosphate <=> UMP + MurAc(oyl-L-Ala-D-gamma-Glu-L-Lys-D-Ala-D-Ala)-diphospho-undecaprenol (R05629, EC 2.7.8.13). Catalysed by phospho-N-acetylmuramoyl-pentapeptide-transferase: RPB_1991.
  MurAc(oyl-L-Ala-D-gamma-Glu-L-Lys-D-Ala-D-Ala)-diphospho-undecaprenol => Undecaprenyl-diphospho-N-acetylmuramoyl-(N-acetylglucosamine)-L-alanyl-gamma-D-glutamyl-L-lysyl-D-alanyl-D-alanine. MurAc(oyl-L-Ala-D-gamma-Glu-L-Lys-D-Ala-D-Ala)-diphospho-undecaprenol + UDP-N-acetyl-alpha-D-glucosamine <=> Undecaprenyl-diphospho-N-acetylmuramoyl-(N-acetylglucosamine)-L-alanyl-gamma-D-glutamyl-L-lysyl-D-alanyl-D-alanine + UDP (R05662, EC 2.4.1.227). Catalysed by UDP-N-acetylglucosamine--N-acetylmuramyl-(pentapeptide) pyrophosphoryl-undecaprenol N-acetylglucosamine transferase: RPB_1994.
  UDP-N-acetylmuramoyl-L-alanyl-D-glutamate => UDP-N-acetylmuramoyl-L-alanyl-gamma-D-glutamyl-meso-2,6-diaminopimelate. ATP + UDP-N-acetylmuramoyl-L-alanyl-D-glutamate + meso-2,6-Diaminoheptanedioate <=> ADP + Orthophosphate + UDP-N-acetylmuramoyl-L-alanyl-gamma-D-glutamyl-meso-2,6-diaminopimelate (R02788, EC 6.3.2.13). Catalysed by UDP-N-acetylmuramoyl-L-alanyl-D-glutamate--2,6-diaminopimelate ligase: RPB_1989.
  UDP-N-acetylmuramoyl-L-alanyl-gamma-D-glutamyl-meso-2,6-diaminopimelate + D-Alanyl-D-alanine => UDP-N-acetylmuramoyl-L-alanyl-D-glutamyl-6-carboxy-L-lysyl-D-alanyl-D-alanine. ATP + UDP-N-acetylmuramoyl-L-alanyl-gamma-D-glutamyl-meso-2,6-diaminopimelate + D-Alanyl-D-alanine <=> ADP + Orthophosphate + UDP-N-acetylmuramoyl-L-alanyl-D-glutamyl-6-carboxy-L-lysyl-D-alanyl-D-alanine (R04617, EC 6.3.2.10). Catalysed by UDP-N-acetylmuramoyl-tripeptide--D-alanyl-D-alanine ligase: RPB_1990.
  UDP-N-acetylmuramoyl-L-alanyl-D-glutamyl-6-carboxy-L-lysyl-D-alanyl-D-alanine + di-trans,poly-cis-Undecaprenyl phosphate => Undecaprenyl-diphospho-N-acetylmuramoyl-L-alanyl-D-glutamyl-meso-2,6-diaminopimeloyl-D-alanyl-D-alanine. UDP-N-acetylmuramoyl-L-alanyl-D-glutamyl-6-carboxy-L-lysyl-D-alanyl-D-alanine + di-trans,poly-cis-Undecaprenyl phosphate <=> UMP + Undecaprenyl-diphospho-N-acetylmuramoyl-L-alanyl-D-glutamyl-meso-2,6-diaminopimeloyl-D-alanyl-D-alanine (R05630, EC 2.7.8.13). Catalysed by phospho-N-acetylmuramoyl-pentapeptide-transferase: RPB_1991.
  Undecaprenyl-diphospho-N-acetylmuramoyl-L-alanyl-D-glutamyl-meso-2,6-diaminopimeloyl-D-alanyl-D-alanine => Undecaprenyl-diphospho-N-acetylmuramoyl-(N-acetylglucosamine)-L-alanyl-D-glutamyl-meso-2,6-diaminopimeloyl-D-alanyl-D-alanine. Undecaprenyl-diphospho-N-acetylmuramoyl-L-alanyl-D-glutamyl-meso-2,6-diaminopimeloyl-D-alanyl-D-alanine + UDP-N-acetyl-alpha-D-glucosamine <=> Undecaprenyl-diphospho-N-acetylmuramoyl-(N-acetylglucosamine)-L-alanyl-D-glutamyl-meso-2,6-diaminopimeloyl-D-alanyl-D-alanine + UDP (R05032, EC 2.4.1.227). Catalysed by UDP-N-acetylglucosamine--N-acetylmuramyl-(pentapeptide) pyrophosphoryl-undecaprenol N-acetylglucosamine transferase: RPB_1994.
  UDP-N-acetyl-3-(1-carboxyvinyl)-D-glucosamine => UDP-N-acetylmuramate. UDP-N-acetylmuramate + NADP+ <=> UDP-N-acetyl-3-(1-carboxyvinyl)-D-glucosamine + NADPH + H+ (R03192, EC 1.3.1.98). Catalysed by UDP-N-acetylmuramate dehydrogenase: RPB_1998.
  D-Alanine <=> D-Alanyl-D-alanine. ATP + 2 D-Alanine <=> ADP + Orthophosphate + D-Alanyl-D-alanine (R01150, EC 6.3.2.4). Catalysed by D-alanine-D-alanine ligase: RPB_2001.
  trans,trans-Farnesyl diphosphate => di-trans,poly-cis-Undecaprenyl diphosphate. trans,trans-Farnesyl diphosphate + 8 Isopentenyl diphosphate <=> di-trans,poly-cis-Undecaprenyl diphosphate + 8 Diphosphate (R06447, EC 2.5.1.31). Catalysed by undecaprenyl diphosphate synthase: RPB_2688, RPB_2824.
  di-trans,poly-cis-Undecaprenyl diphosphate => di-trans,poly-cis-Undecaprenyl phosphate. di-trans,poly-cis-Undecaprenyl diphosphate + H2O <=> di-trans,poly-cis-Undecaprenyl phosphate + Orthophosphate (R05627, EC 3.6.1.27). Catalysed by undecaprenyl-diphosphatase: RPB_0661.

[Other genes on the map]
  RPB_0515: Monofunctional biosynthetic peptidoglycan transglycosylase [K03814; EC 2.4.99.28]
  RPB_0041: Penicillin-binding protein 1A [K05366; EC 2.4.99.28, 3.4.16.4]
  RPB_3007: Penicillin-binding protein 1A [K05366; EC 2.4.99.28, 3.4.16.4]
  RPB_3506: Penicillin-binding protein 1A [K05366; EC 2.4.99.28, 3.4.16.4]
  RPB_2918: Penicillin-binding protein 1C [K05367; EC 2.4.99.28]
  RPB_1993: Cell cycle protein [K03588; EC 2.4.99.28]
  RPB_1988: Peptidoglycan glycosyltransferase [K03587; EC 3.4.16.4]
  RPB_2393: Serine-type D-Ala-D-Ala carboxypeptidase [K07258; EC 3.4.16.4]
  RPB_2678: Serine-type D-Ala-D-Ala carboxypeptidase [K07258; EC 3.4.16.4]
